Folate Metabolism in an organism or community that the file does not name
Subsystem of lane122s000601_bin.3.s (franciscozorrilla/soil_auxo), a genome-scale metabolic model of an organism or community that the file does not name. It holds 10 reactions and 11 genes.
The model file names no subsystems; reactions are grouped by the subsystem or pathway that their identifiers have in BiGG, VMH, KEGG or MetaCyc, so a group may be only a fragment of its pathway.

reaction | equation | compartment | EC | gene rule | PMID
Alkaline phosphatase  Dihydroneopterin | 2-Amino-4-hydroxy-6-(erythro-1,2,3-trihydroxypropyl)dihydropteridine triphosphate + 3 H2O → Dihydroneopterin + 2 H+ + 3 Phosphate | cytosol | 3.1.3.1 | NODE_6_length_321821_cov_8_494312_68 | -
2-amino-4-hydroxy-6-hydroxymethyldihydropteridine diphosphokinase | 2 Amino 4 hydroxy 6 hydroxymethyl 7 8 dihydropteridine + ATP → 2 Amino 4 hydroxy 6 hydroxymethyl 7 8 dihydropteridine diphosphate + AMP + H+ | cytosol | - | NODE_1_length_1019408_cov_8_645550_741 | -
Dihydropteroate synthase | 2 Amino 4 hydroxy 6 hydroxymethyl 7 8 dihydropteridine diphosphate + 4-Aminobenzoate → Dihydropteroate + Diphosphate | cytosol | 2.5.1.15 | - | -
Aminomethyltransferase | 5-Formyltetrahydrofolate + H+ → H2O + 5,10-Methenyltetrahydrofolate | cytosol | 2.1.2.10 | NODE_6_length_321821_cov_8_494312_94 | -
Methenyltetrahydrofolate cyclohydrolase | H2O + 5,10-Methenyltetrahydrofolate ⇌ 10-Formyltetrahydrofolate + H+ | cytosol | 1.5.1.15, 3.5.4.9 | NODE_4_length_364994_cov_8_552060_335 | -
Formyltetrahydrofolate deformylase | 10-Formyltetrahydrofolate + H2O → Formate + H+ + 5,6,7,8-Tetrahydrofolate | cytosol | 3.5.1.10 | NODE_2_length_952216_cov_8_265472_758 | -
Glycine Cleavage System | Glycine + NAD+ + 5,6,7,8-Tetrahydrofolate → CO2 + 5,10-Methylenetetrahydrofolate + NADH + Ammonium | cytosol | 1.4.4.2, 1.8.1.4, 2.1.2.10 | NODE_1_length_1019408_cov_8_645550_663 and NODE_6_length_321821_cov_8_494312_100 and NODE_6_length_321821_cov_8_494312_101 and NODE_6_length_321821_cov_8_494312_102 | -
Methylenetetrahydrofolate dehydrogenase (NADP) | 5,10-Methylenetetrahydrofolate + NADP+ ⇌ 5,10-Methenyltetrahydrofolate + NADPH | cytosol | 1.5.1.5 | NODE_4_length_364994_cov_8_552060_335 | -
Tetrahydrofolate aminomethyltransferase | H2O + 5,10-Methenyltetrahydrofolate → 5-Formyltetrahydrofolate + H+ | cytosol | 2.1.2.10 | NODE_5_length_360604_cov_8_350725_95 | -
5,10-methylenetetrahydrofolate reductase (NADH) | 2 H+ + 5,10-Methylenetetrahydrofolate + NADH → 5-Methyltetrahydrofolate + NAD+ | cytosol | 1.5.1.20 | NODE_9_length_131837_cov_8_526419_4 | -

Genes: NODE_6_length_321821_cov_8_494312_68, NODE_6_length_321821_cov_8_494312_94, NODE_2_length_952216_cov_8_265472_758, NODE_1_length_1019408_cov_8_645550_663, NODE_6_length_321821_cov_8_494312_100, NODE_6_length_321821_cov_8_494312_101, NODE_6_length_321821_cov_8_494312_102, NODE_1_length_1019408_cov_8_645550_741, NODE_4_length_364994_cov_8_552060_335, NODE_9_length_131837_cov_8_526419_4, NODE_5_length_360604_cov_8_350725_95